Cyanoamino acid metabolism in Methylocystis bryophila
Subsystem of mbry_add_from_modelseed (xinlia/BuildGEM), a genome-scale metabolic model of Methylocystis bryophila. It holds 5 reactions.
The model file names no subsystems; reactions are grouped by the subsystem or pathway that their identifiers have in BiGG, VMH, KEGG or MetaCyc, so a group may be only a fragment of its pathway.

1. RXN-5341 (rxn24067_c0), EC 3.2.1.21
   Linamarin + H2O → Acetone cyanhydrin + beta-D-Glucose  (cytosol)

2. RXN-9674 (rxn25763_c0), EC 3.2.1.21
   Lotaustralin + H2O → (2R)-2-Hydroxy-2-methylbutanenitrile + beta-D-Glucose  (cytosol)

3. RXN-9588 (rxn25680_c0), EC 3.2.1.-
   Dhurrin + H2O → (S)-4-Hydroxymandelonitrile + beta-D-Glucose  (cytosol)

4. (R)-Prunasin beta-D-glucohydrolase (rxn01860_c0), EC 3.2.1.118
   (R)-Prunasin + H2O → D-Glucose + Mandelonitrile  (cytosol)

5. amygdalin beta-glucosidase (rxn02139_c0), EC 3.2.1.117
   D-Glucose + (R)-Prunasin → (R)-Amygdalin + H2O  (cytosol)